One subsystem of KBase model GCF_000214215.1, a genome-scale metabolic model of Marinomonas posidonica IVIA-Po-181: 5 reactions and 9 genes.
The model file names no subsystems; reactions are grouped by the subsystem or pathway that their identifiers have in BiGG, VMH, KEGG or MetaCyc, so a group may be only a fragment of its pathway.

- H2O + Inositol 1-phosphate -> Phosphate + L-Inositol in the cytosol. 1D-myo-Inositol 1-phosphate phosphohydrolase (EC 3.1.3.25), encoded by MAR181_RS16645 and MAR181_RS03845 and MAR181_RS11120 and MAR181_RS02965 and MAR181_RS04545 and MAR181_RS16650. KEGG R01185.
- H2O + Inositol 4-phosphate -> Phosphate + L-Inositol in the cytosol. 1D-myo-Inositol 4-phosphate phosphohydrolase (EC 3.1.3.25), encoded by MAR181_RS16645 and MAR181_RS03845 and MAR181_RS11120 and MAR181_RS02965 and MAR181_RS04545 and MAR181_RS16650. KEGG R01186.
- 2-Inosose -> H2O + DKDI in the cytosol. 2,4,6/3,5-Pentahydroxycyclohexanone hydro-lyase (EC 4.2.1.44), encoded by MAR181_RS11140. KEGG R02782.
- H2O + DKDI -> H+ + 5-Deoxy glucuronic acid in the cytosol. 3D-(3,5/4)-Trihydroxycyclohexane-1,2-dione acylhydrolase (decyclizing) (EC 3.7.1.-, 3.7.1.22), encoded by MAR181_RS11145. KEGG R08603.
- 5-Deoxy glucuronic acid <-> DKH in the cytosol. 5-Deoxy-glucuranate isomerase (EC 5.3.1.-), encoded by MAR181_RS11135. KEGG R08503.

Subsystem: Inositol phosphate metabolism